One subsystem of Lactobacillus fermentum 3872 (Tjmoutinho/Lactobacillus), a genome-scale metabolic model of Limosilactobacillus fermentum 3872: 8 reactions and 16 genes.
The model file names no subsystems; reactions are grouped by the subsystem or pathway that their identifiers have in BiGG, VMH, KEGG or MetaCyc, so a group may be only a fragment of its pathway.

1. (R)-Lactate:ferricytochrome-c 2-oxidoreductase, EC 1.1.2.4
   2 Cytochrome c3+ + D-Lactate <=> Pyruvate + 2 H+ + 2 Cytochrome c2+  (cytosol)
   Genes: 1381124_._3_._peg_._1545 or 1381124_._3_._peg_._477 or 1381124_._3_._peg_._581 or 1381124_._3_._peg_._582

2. (R)-Lactate:NAD+ oxidoreductase, EC 1.1.1.28
   NAD + D-Lactate <=> NADH + Pyruvate + H+  (cytosol)
   Genes: (1381124_._3_._peg_._1545 or 1381124_._3_._peg_._477 or 1381124_._3_._peg_._581 or 1381124_._3_._peg_._582) or (1381124_._3_._peg_._1545 or 1381124_._3_._peg_._477 or 1381124_._3_._peg_._581 or 1381124_._3_._peg_._582)

3. (S)-Lactate:ferricytochrome-c 2-oxidoreductase, EC 1.1.2.3
   2 Cytochrome c3+ + L-Lactate <=> Pyruvate + 2 H+ + 2 Cytochrome c2+  (cytosol)
   Genes: 1381124_._3_._peg_._1642 or 1381124_._3_._peg_._2321 or 1381124_._3_._peg_._2322 or 1381124_._3_._peg_._2335 or 1381124_._3_._peg_._887 or 1381124_._3_._peg_._888

4. oxaloacetate carboxy-lyase (pyruvate-forming), EC 1.1.1.38, 1.1.1.40, 4.1.1.112
   Oxaloacetate + H+ => CO2 + Pyruvate  (cytosol)
   Genes: 1381124_._3_._peg_._1105 or 1381124_._3_._peg_._1049

5. (S)-malate:NAD+ oxidoreductase (decarboxylating), EC 1.1.1.38, 1.1.1.39
   NAD + L-Malate => NADH + CO2 + Pyruvate  (cytosol)
   Genes: 1381124_._3_._peg_._1647

6. diphosphate:acetate phosphotransferase, EC 2.7.2.12
   PPi + Acetate <=> Phosphate + Acetylphosphate  (cytosol)
   Genes: 1381124_._3_._peg_._303

7. (S)-Malate:NADP+ oxidoreductase(oxaloacetate-decarboxylating), EC 1.1.1.40
   NADP + L-Malate => NADPH + CO2 + Pyruvate  (cytosol)
   Genes: 1381124_._3_._peg_._1639

8. (S)-lactate acetaldehyde-lyase (formate-forming), EC 4.1.2.36
   L-Lactate <=> Formate + Acetaldehyde  (cytosol)
   Genes: 1381124_._3_._peg_._2212

Subsystem: Pyruvate metabolism